Sphingolipid metabolism in Homo sapiens
Subsystem of reconA (resendislab/Modeling_Heterogeneity_Cancer_Metabolism_MICOM), a genome-scale metabolic model of Homo sapiens. It holds 9 reactions and 7 genes.

reaction | equation | compartment | EC | gene rule | PMID
SERPT: serine C-palmitoyltransferase | H+ + L-serine + palmitoyl-CoA(4-) → CO2 + 3-dehydrosphinganinium(1+) + coenzyme A(4-) | cytoplasm | 2.3.1.50 | SPTLC1 and SPTLC2 and SPTLC3 | -
3DSPHR: 3-Dehydrosphinganine reductase | H+ + NADPH(4-) + 3-dehydrosphinganinium(1+) → NADP(3-) + sphinganine(1+) | cytoplasm | 1.1.1.102 | KDSR | -
DHCRD1: dihydroceramide desaturase | NADP(3-) + dihydroceramide → H+ + NADPH(4-) + N-acylsphingosine | cytoplasm | - | DEGS1 or DEGS1 or DEGS2 | 9188692
SMS: Sphingomyelin synthase (homo sapiens) | phosphatidylcholine + N-acylsphingosine + H+ → diglyceride + sphingomyelin d18:1(1+) | cytoplasm | - | SGMS1 | 14685263
SPHMDAc: sphingomyelin deacylase | H2O + sphingomyelin d18:1(1+) → fatty acid anion + sphingosylphosphocholine acid + H+ | cytoplasm | - | - | 12069827
DSAT: dihydrosphingosine N-acyltransferase | sphinganine(1+) + fatty acyl-CoA → 5 H+ + coenzyme A(4-) + dihydroceramide | cytoplasm | - | - | -
DHCRD2: dihydroceramide desaturase | dihydroceramide + FAD → N-acylsphingosine + FADH2(2-) | cytoplasm | - | DEGS1 or DEGS1 or DEGS2 | 9188692
r0788: S-Adenosyl-L-methionine:methylethanolamine phosphate N-methyltransferase Glycerophospholipid metabolism EC:2.1.1.103 | S-adenosyl-L-methionine + N-methylethanolaminium phosphate(1-) ⇌ 2 H+ + S-adenosyl-L-homocysteine + N,N-dimethylethanolamine phosphate | cytoplasm | 2.1.1.103 | - | 2403362
r0789: S-Adenosyl-L-methionine:phosphodimethylethanolamine N-methyltransferase Glycerophospholipid metabolism EC:2.1.1.103 | S-adenosyl-L-methionine + N,N-dimethylethanolamine phosphate ⇌ S-adenosyl-L-homocysteine + choline phosphate(1-) | cytoplasm | 2.1.1.103 | - | 2403362

Genes: KDSR, DEGS1, DEGS2, SPTLC1, SPTLC2, SPTLC3, SGMS1